Pathway: Histidine metabolism - Deinococcus sp. D7000
KEGG pathway deid00340
Organism: Deinococcus sp. D7000 (Prokaryotes > Bacteria > Deinococcota > Deinococcus)
Derived from the reference map by orthology, which does not show that the pathway is active here.
Only part of this genome's gene assignments is listed here.
Class: Metabolism > Amino acid metabolism

## Histidine biosynthesis, PRPP => histidine (module M00026, complete in this genome)
Step 1: 5-Phospho-alpha-D-ribose 1-diphosphate <=> 1-(5-Phospho-D-ribosyl)-ATP. 1-(5-Phospho-D-ribosyl)-ATP + Diphosphate <=> ATP + 5-Phospho-alpha-D-ribose 1-diphosphate (R01071, EC 2.4.2.17). Catalysed by ATP phosphoribosyltransferase: HLB42_04785.
Step 2: 1-(5-Phospho-D-ribosyl)-ATP => Phosphoribosyl-AMP. 1-(5-Phospho-D-ribosyl)-ATP + H2O <=> Phosphoribosyl-AMP + Diphosphate (R04035, EC 3.6.1.31). Catalysed by phosphoribosyl-AMP cyclohydrolase / phosphoribosyl-ATP pyrophosphohydrolase: HLB42_01295.
Step 3: Phosphoribosyl-AMP => 5-(5-Phospho-D-ribosylaminoformimino)-1-(5-phosphoribosyl)-imidazole-4-carboxamide. Phosphoribosyl-AMP + H2O <=> 5-(5-Phospho-D-ribosylaminoformimino)-1-(5-phosphoribosyl)-imidazole-4-carboxamide (R04037, EC 3.5.4.19). Catalysed by phosphoribosyl-AMP cyclohydrolase / phosphoribosyl-ATP pyrophosphohydrolase: HLB42_01295.
Step 4: 5-(5-Phospho-D-ribosylaminoformimino)-1-(5-phosphoribosyl)-imidazole-4-carboxamide <=> N-(5'-Phospho-D-1'-ribulosylformimino)-5-amino-1-(5''-phospho-D-ribosyl)-4-imidazolecarboxamide (R04640, EC 5.3.1.16). Catalysed by phosphoribosylformimino-5-aminoimidazole carboxamide ribotide isomerase: hisA (HLB42_08090).
Step 5: N-(5'-Phospho-D-1'-ribulosylformimino)-5-amino-1-(5''-phospho-D-ribosyl)-4-imidazolecarboxamide => D-erythro-1-(Imidazol-4-yl)glycerol 3-phosphate. N-(5'-Phospho-D-1'-ribulosylformimino)-5-amino-1-(5''-phospho-D-ribosyl)-4-imidazolecarboxamide + L-Glutamine <=> D-erythro-1-(Imidazol-4-yl)glycerol 3-phosphate + 1-(5'-Phosphoribosyl)-5-amino-4-imidazolecarboxamide + L-Glutamate (R04558, EC 4.3.2.10). Catalysed by imidazole glycerol-phosphate synthase subunit HisF: hisF (HLB42_01300); imidazole glycerol-phosphate synthase subunit HisH: hisH (HLB42_06415).
Step 6: D-erythro-1-(Imidazol-4-yl)glycerol 3-phosphate => 3-(Imidazol-4-yl)-2-oxopropyl phosphate. D-erythro-1-(Imidazol-4-yl)glycerol 3-phosphate <=> 3-(Imidazol-4-yl)-2-oxopropyl phosphate + H2O (R03457, EC 4.2.1.19). Catalysed by imidazoleglycerol-phosphate dehydratase: hisB (HLB42_06410).
Step 7: 3-(Imidazol-4-yl)-2-oxopropyl phosphate <=> L-Histidinol phosphate. L-Histidinol phosphate + 2-Oxoglutarate <=> 3-(Imidazol-4-yl)-2-oxopropyl phosphate + L-Glutamate (R03243, EC 2.6.1.9). Catalysed by histidinol-phosphate aminotransferase: HLB42_04940, HLB42_17930.
Step 8: L-Histidinol phosphate => L-Histidinol. L-Histidinol phosphate + H2O <=> L-Histidinol + Orthophosphate (R03013, EC 3.1.3.15). Catalysed by histidinol-phosphatase (PHP family): HLB42_02730.
Step 9: L-Histidinol => L-Histidinal. L-Histidinol + NAD+ <=> L-Histidinal + NADH + H+ (R03012, EC 1.1.1.23). Catalysed by histidinol dehydrogenase: hisD (HLB42_01355).
Step 10: L-Histidinal => L-Histidine. L-Histidinal + H2O + NAD+ <=> L-Histidine + NADH + H+ (R01163, EC 1.1.1.23). Catalysed by histidinol dehydrogenase: hisD.

## Histidine degradation, histidine => N-formiminoglutamate => glutamate (module M00045, partly present)
Step 1: L-Histidine => Urocanate. L-Histidine <=> Urocanate + Ammonia (R01168, EC 4.3.1.3). Catalysed by histidine ammonia-lyase: hutH (HLB42_07220).
Step 2: Urocanate => 4-Imidazolone-5-propanoate. 4-Imidazolone-5-propanoate <=> Urocanate + H2O (R02914, EC 4.2.1.49). Catalysed by urocanate hydratase: hutU (HLB42_07205).
Step 3: 4-Imidazolone-5-propanoate => N-Formimino-L-glutamate. 4-Imidazolone-5-propanoate + H2O <=> N-Formimino-L-glutamate (R02288, EC 3.5.2.7). Catalysed by imidazolonepropionase: hutI (HLB42_07215).
Step 4: N-Formimino-L-glutamate => N-Formyl-L-glutamate. Reaction R02286.
Step 5: N-Formyl-L-glutamate => L-Glutamate. Reaction R00525.

## Further reactions
  Imidazole-4-acetaldehyde => Imidazole-4-acetate. Imidazole-4-acetaldehyde + NAD+ + H2O <=> Imidazole-4-acetate + NADH + H+ (R04065, EC 1.2.1.3). Catalysed by aldehyde dehydrogenase (NAD+): HLB42_04255.
  N-Methylhistamine => Methylimidazole acetaldehyde. N-Methylhistamine + H2O + Oxygen <=> Methylimidazole acetaldehyde + Ammonia + Hydrogen peroxide (R04674, EC 1.4.3.4). Catalysed by monoamine oxidase: HLB42_05865, HLB42_10890.

## Modules complete in this genome
  Histidine biosynthesis, PRPP => histidine (M00026)
